# Carbon metabolism - Staphylococcus aureus subsp. aureus CN1 (CA-MRSA)
KEGG pathway saun01200
Organism: Staphylococcus aureus subsp. aureus CN1 (CA-MRSA) (Prokaryotes > Bacteria > Bacilli > Staphylococcus)
Derived from the reference map by orthology, which does not show that the pathway is active here.
Class: Pathway map

[Pentose phosphate pathway (Pentose phosphate cycle) (module M00004, complete in this genome)]
Step 1: beta-D-Glucose 6-phosphate => D-Glucono-1,5-lactone 6-phosphate. beta-D-Glucose 6-phosphate + NADP+ <=> D-Glucono-1,5-lactone 6-phosphate + NADPH + H+ (R02736, EC 1.1.1.363, 1.1.1.49). Catalysed by glucose-6-phosphate 1-dehydrogenase: SAKOR_01450. Alternatively: beta-D-Glucose 6-phosphate + NAD+ <=> D-Glucono-1,5-lactone 6-phosphate + NADH + H+ (R10907, EC 1.1.1.363). Catalysed by glucose-6-phosphate 1-dehydrogenase: SAKOR_01450.
Step 2: D-Glucono-1,5-lactone 6-phosphate => 6-Phospho-D-gluconate. D-Glucono-1,5-lactone 6-phosphate + H2O <=> 6-Phospho-D-gluconate (R02035, EC 3.1.1.31). Catalysed by 6-phosphogluconolactonase: SAKOR_01885.
Step 3: 6-Phospho-D-gluconate => D-Ribulose 5-phosphate. 6-Phospho-D-gluconate + NADP+ <=> D-Ribulose 5-phosphate + CO2 + NADPH + H+ (R01528, EC 1.1.1.44). Catalysed by 6-phosphogluconate dehydrogenase: SAKOR_01456. Alternatively: 6-Phospho-D-gluconate + NAD+ <=> D-Ribulose 5-phosphate + CO2 + NADH + H+ (R10221, EC 1.1.1.343). Catalysed by 6-phosphogluconate dehydrogenase: SAKOR_01456.
Step 4: D-Ribulose 5-phosphate <=> D-Xylulose 5-phosphate (R01529, EC 5.1.3.1). Catalysed by ribulose-phosphate 3-epimerase: SAKOR_01149.
Step 5: From the product of step 3: D-Ribulose 5-phosphate <=> D-Ribose 5-phosphate. D-Ribose 5-phosphate <=> D-Ribulose 5-phosphate (R01056, EC 5.3.1.6). Catalysed by ribose 5-phosphate isomerase A: SAKOR_02306.
Step 6: D-Ribose 5-phosphate + D-Xylulose 5-phosphate <=> Sedoheptulose 7-phosphate + D-Glyceraldehyde 3-phosphate. Sedoheptulose 7-phosphate + D-Glyceraldehyde 3-phosphate <=> D-Ribose 5-phosphate + D-Xylulose 5-phosphate (R01641, EC 2.2.1.1). Catalysed by transketolase: SAKOR_01278.
Step 7: Sedoheptulose 7-phosphate + D-Glyceraldehyde 3-phosphate <=> D-Erythrose 4-phosphate + D-Fructose 6-phosphate (R08575, EC 2.2.1.2). Catalysed by transaldolase: SAKOR_01724.
Step 8: D-Erythrose 4-phosphate + D-Xylulose 5-phosphate <=> D-Fructose 6-phosphate + D-Glyceraldehyde 3-phosphate. D-Fructose 6-phosphate + D-Glyceraldehyde 3-phosphate <=> D-Erythrose 4-phosphate + D-Xylulose 5-phosphate (R01067, EC 2.2.1.1). Catalysed by transketolase: SAKOR_01278.
Step 9: D-Fructose 6-phosphate <=> alpha-D-Glucose 6-phosphate. alpha-D-Glucose 6-phosphate <=> D-Fructose 6-phosphate (R13199, EC 5.3.1.9). Catalysed by glucose-6-phosphate isomerase: SAKOR_00875.
Step 10: alpha-D-Glucose 6-phosphate <=> beta-D-Glucose 6-phosphate (R02739, EC 5.3.1.9). Catalysed by glucose-6-phosphate isomerase: SAKOR_00875.

[Glycolysis (Embden-Meyerhof pathway), glucose => pyruvate (module M00001, complete in this genome)]
Step 1: alpha-D-Glucose => alpha-D-Glucose 6-phosphate. ATP + alpha-D-Glucose <=> ADP + alpha-D-Glucose 6-phosphate (R01786, EC 2.7.1.2). Catalysed by glucokinase: SAKOR_01494.
Step 2: alpha-D-Glucose 6-phosphate <=> D-Fructose 6-phosphate. Reaction R13199 (SAKOR_00875), as in step 9 of module M00004.
Step 3: D-Fructose 6-phosphate => D-Fructose 1,6-bisphosphate. ATP + D-Fructose 6-phosphate <=> ADP + D-Fructose 1,6-bisphosphate (R00756, EC 2.7.1.11). Catalysed by 6-phosphofructokinase 1: SAKOR_01639.
Step 4: D-Fructose 1,6-bisphosphate <=> Glycerone phosphate + D-Glyceraldehyde 3-phosphate (R01068, EC 4.1.2.13). Catalysed by fructose-bisphosphate aldolase, class I: SAKOR_02599; fructose-bisphosphate aldolase, class II: SAKOR_02092.
Step 5: Glycerone phosphate <=> D-Glyceraldehyde 3-phosphate. D-Glyceraldehyde 3-phosphate <=> Glycerone phosphate (R01015, EC 5.3.1.1). Catalysed by triosephosphate isomerase (TIM): SAKOR_00778.
Step 6: D-Glyceraldehyde 3-phosphate <=> 3-Phospho-D-glyceroyl phosphate. D-Glyceraldehyde 3-phosphate + Orthophosphate + NAD+ <=> 3-Phospho-D-glyceroyl phosphate + NADH + H+ (R01061, EC 1.2.1.12, 1.2.1.59). Catalysed by glyceraldehyde 3-phosphate dehydrogenase (phosphorylating): SAKOR_00776; glyceraldehyde-3-phosphate dehydrogenase (NAD(P)+) (phosphorylating): SAKOR_01627. Alternatively: D-Glyceraldehyde 3-phosphate + Orthophosphate + NADP+ <=> 3-Phospho-D-glyceroyl phosphate + NADPH + H+ (R01063, EC 1.2.1.59). Catalysed by glyceraldehyde-3-phosphate dehydrogenase (NAD(P)+) (phosphorylating): SAKOR_01627.
Step 7: 3-Phospho-D-glyceroyl phosphate <=> 3-Phospho-D-glycerate. ATP + 3-Phospho-D-glycerate <=> ADP + 3-Phospho-D-glyceroyl phosphate (R01512, EC 2.7.2.3). Catalysed by phosphoglycerate kinase: SAKOR_00777.
Step 8: 3-Phospho-D-glycerate <=> 2-Phospho-D-glycerate. 2-Phospho-D-glycerate <=> 3-Phospho-D-glycerate (R01518, EC 5.4.2.11, 5.4.2.12). Catalysed by 2,3-bisphosphoglycerate-dependent phosphoglycerate mutase: SAKOR_00374, SAKOR_02395; 2,3-bisphosphoglycerate-independent phosphoglycerate mutase: SAKOR_00779.
Step 9: 2-Phospho-D-glycerate <=> Phosphoenolpyruvate. 2-Phospho-D-glycerate <=> Phosphoenolpyruvate + H2O (R00658, EC 4.2.1.11). Catalysed by enolase 1/2/3: SAKOR_00780.
Step 10: Phosphoenolpyruvate => Pyruvate. ATP + Pyruvate <=> ADP + Phosphoenolpyruvate (R00200, EC 2.7.1.40). Catalysed by pyruvate kinase: SAKOR_01638.

[Citrate cycle (TCA cycle, Krebs cycle) (module M00009, complete in this genome)]
Step 1: Acetyl-CoA + Oxaloacetate <=> Citrate. Citrate + CoA <=> Acetyl-CoA + H2O + Oxaloacetate (R00351, EC 2.3.3.5). Catalysed by 2-methylcitrate synthase: SAKOR_01636.
Step 2: Citrate => Isocitrate. Citrate <=> cis-Aconitate + H2O (R01325, EC 4.2.1.3). Catalysed by aconitate hydratase A / 2-methylisocitrate dehydratase: SAKOR_01287. Then: Isocitrate <=> cis-Aconitate + H2O (R01900, EC 4.2.1.3). Catalysed by aconitate hydratase A / 2-methylisocitrate dehydratase: SAKOR_01287. Alternatively: Citrate <=> Isocitrate (R01324, EC 4.2.1.3). Catalysed by aconitate hydratase A / 2-methylisocitrate dehydratase: SAKOR_01287.
Step 3: Isocitrate => 2-Oxoglutarate. Isocitrate + NADP+ <=> Oxalosuccinate + NADPH + H+ (R01899, EC 1.1.1.42). Catalysed by isocitrate dehydrogenase: SAKOR_01635. Then: Oxalosuccinate <=> 2-Oxoglutarate + CO2 (R00268, EC 1.1.1.42). Catalysed by isocitrate dehydrogenase: SAKOR_01635. Alternatively: Isocitrate + NADP+ <=> 2-Oxoglutarate + CO2 + NADPH + H+ (R00267, EC 1.1.1.42). Catalysed by isocitrate dehydrogenase: SAKOR_01635.
Step 4: 2-Oxoglutarate + Enzyme N6-(lipoyl)lysine => [Dihydrolipoyllysine-residue succinyltransferase] S-succinyldihydrolipoyllysine. 2-Oxoglutarate + Thiamin diphosphate <=> 3-Carboxy-1-hydroxypropyl-ThPP + CO2 (R00621, EC 1.2.4.2). Catalysed by 2-oxoglutarate dehydrogenase E1 component: SAKOR_01350. Then: 3-Carboxy-1-hydroxypropyl-ThPP + Enzyme N6-(lipoyl)lysine <=> [Dihydrolipoyllysine-residue succinyltransferase] S-succinyldihydrolipoyllysine + Thiamin diphosphate (R03316, EC 1.2.4.2). Catalysed by 2-oxoglutarate dehydrogenase E1 component: SAKOR_01350. Alternatively: 2-Oxoglutarate + Enzyme N6-(lipoyl)lysine <=> [Dihydrolipoyllysine-residue succinyltransferase] S-succinyldihydrolipoyllysine + CO2 (R01700, EC 1.2.4.2). Catalysed by 2-oxoglutarate dehydrogenase E1 component: SAKOR_01350.
Step 5: [Dihydrolipoyllysine-residue succinyltransferase] S-succinyldihydrolipoyllysine => Succinyl-CoA + Enzyme N6-(dihydrolipoyl)lysine. Succinyl-CoA + Enzyme N6-(dihydrolipoyl)lysine <=> CoA + [Dihydrolipoyllysine-residue succinyltransferase] S-succinyldihydrolipoyllysine (R02570, EC 2.3.1.61). Catalysed by 2-oxoglutarate dehydrogenase E2 component (dihydrolipoamide succinyltransferase): SAKOR_01349.
Step 6: Enzyme N6-(dihydrolipoyl)lysine => Enzyme N6-(lipoyl)lysine. Enzyme N6-(dihydrolipoyl)lysine + NAD+ <=> Enzyme N6-(lipoyl)lysine + NADH + H+ (R07618, EC 1.8.1.4). Catalysed by dihydrolipoyl dehydrogenase: SAKOR_01018, SAKOR_01465.
Alternative to steps 4-5: 2-Oxoglutarate <=> Succinyl-CoA. 2 Reduced ferredoxin + Succinyl-CoA + CO2 + 2 H+ <=> 2 Oxidized ferredoxin + 2-Oxoglutarate + CoA (R01197, EC 1.2.7.11, 1.2.7.3). Catalysed by 2-oxoglutarate/2-oxoacid ferredoxin oxidoreductase subunit alpha: SAKOR_01217; 2-oxoglutarate/2-oxoacid ferredoxin oxidoreductase subunit beta: SAKOR_01218.
Step 7: Succinyl-CoA <=> Succinate. ATP + Succinate + CoA <=> ADP + Orthophosphate + Succinyl-CoA (R00405, EC 6.2.1.5). Catalysed by succinyl-CoA synthetase alpha subunit: SAKOR_01173; succinyl-CoA synthetase beta subunit: SAKOR_01172.
Step 8: Succinate <=> Fumarate. Quinone + Succinate <=> Hydroquinone + Fumarate (R02164, EC 1.3.5.1). Catalysed by succinate dehydrogenase flavoprotein subunit: SAKOR_01070; succinate dehydrogenase iron-sulfur subunit: SAKOR_01071; succinate dehydrogenase cytochrome b subunit: SAKOR_01069.
Step 9: Fumarate <=> (S)-Malate. (S)-Malate <=> Fumarate + H2O (R01082, EC 4.2.1.2). Catalysed by fumarate hydratase, class II: SAKOR_01807.
Step 10: (S)-Malate => Oxaloacetate. (S)-Malate + Quinone <=> Oxaloacetate + Hydroquinone (R00361, EC 1.1.5.4). Catalysed by malate dehydrogenase (quinone): SAKOR_02341, SAKOR_02600.

[Formaldehyde assimilation, ribulose monophosphate pathway (module M00345, complete in this genome)]
Step 1: D-Ribulose 5-phosphate + Formaldehyde <=> D-arabino-Hex-3-ulose 6-phosphate (R05338, EC 4.1.2.43). Catalysed by 3-hexulose-6-phosphate synthase: SAKOR_00559.
Step 2: D-arabino-Hex-3-ulose 6-phosphate <=> D-Fructose 6-phosphate (R05339, EC 5.3.1.27). Catalysed by 6-phospho-3-hexuloisomerase: SAKOR_00560.
Step 3: D-Fructose 6-phosphate => D-Fructose 1,6-bisphosphate. Reaction R00756 (SAKOR_01639), as in step 3 of module M00001.
Step 4: D-Fructose 1,6-bisphosphate <=> D-Glyceraldehyde 3-phosphate. Reaction R01068 (SAKOR_02599, SAKOR_02092), as in step 4 of module M00001.

[Glycine cleavage system (module M00621, complete in this genome)]
Step 1: Glycine + Lipoylprotein <=> [Protein]-S8-aminomethyldihydrolipoyllysine + CO2 (R03425, EC 1.4.4.2). Catalysed by glycine cleavage system P protein (glycine dehydrogenase) subunit 1: SAKOR_01482; glycine cleavage system P protein (glycine dehydrogenase) subunit 2: SAKOR_01481.
Step 2: [Protein]-S8-aminomethyldihydrolipoyllysine + Tetrahydrofolate <=> Dihydrolipoylprotein + 5,10-Methylenetetrahydrofolate + Ammonia (R04125, EC 2.1.2.10). Catalysed by glycine cleavage system T protein (aminomethyltransferase): SAKOR_01483.
Step 3: Dihydrolipoylprotein => Lipoylprotein. Dihydrolipoylprotein + NAD+ <=> Lipoylprotein + NADH + H+ (R03815, EC 1.8.1.4). Catalysed by dihydrolipoyl dehydrogenase: SAKOR_01018, SAKOR_01465.
Step 4: From the substrate of step 2: Glycine + Tetrahydrofolate => Ammonia + 5,10-Methylenetetrahydrofolate. Glycine + Tetrahydrofolate + NAD+ <=> 5,10-Methylenetetrahydrofolate + Ammonia + CO2 + NADH + H+ (R01221, EC 1.4.1.27). Catalysed by glycine cleavage system P protein (glycine dehydrogenase) subunit 1: SAKOR_01482; glycine cleavage system P protein (glycine dehydrogenase) subunit 2: SAKOR_01481; dihydrolipoyl dehydrogenase: SAKOR_01018, SAKOR_01465; glycine cleavage system T protein (aminomethyltransferase): SAKOR_01483; glycine cleavage system H protein: SAKOR_00812.

[Cysteine biosynthesis, serine => cysteine (module M00021, complete in this genome)]
Step 1: L-Serine => O-Acetyl-L-serine. L-Serine + Acetyl-CoA <=> O-Acetyl-L-serine + CoA (R00586, EC 2.3.1.30). Catalysed by serine O-acetyltransferase: SAKOR_00514.
Step 2: O-Acetyl-L-serine + Hydrogen sulfide => L-Cysteine. O-Acetyl-L-serine + Hydrogen sulfide <=> L-Cysteine + Acetate (R00897, EC 2.5.1.47). Catalysed by cysteine synthase: SAKOR_00498.

[Phosphate acetyltransferase-acetate kinase pathway, acetyl-CoA => acetate (module M00579, complete in this genome)]
Step 1: Acetyl-CoA <=> Acetyl phosphate. Acetyl-CoA + Orthophosphate <=> CoA + Acetyl phosphate (R00230, EC 2.3.1.8). Catalysed by phosphate acetyltransferase: SAKOR_00578.
Step 2: Acetyl phosphate <=> Acetate. ATP + Acetate <=> ADP + Acetyl phosphate (R00315, EC 2.7.2.1). Catalysed by acetate kinase: SAKOR_01652.

[Further reactions]
Acetyl-CoA => Malonyl-CoA. ATP + Acetyl-CoA + HCO3- <=> ADP + Orthophosphate + Malonyl-CoA (R00742, EC 6.4.1.2). Catalysed by acetyl-CoA carboxylase, biotin carboxylase subunit: SAKOR_01473, SAKOR_01553; acetyl-CoA carboxylase carboxyl transferase subunit alpha: SAKOR_01640; acetyl-CoA carboxylase carboxyl transferase subunit beta: SAKOR_01641; acetyl-CoA carboxylase biotin carboxyl carrier protein: SAKOR_01474, SAKOR_01554.
(S)-3-Hydroxybutanoyl-CoA <=> Acetoacetyl-CoA. (S)-3-Hydroxybutanoyl-CoA + NAD+ <=> Acetoacetyl-CoA + NADH + H+ (R01975, EC 1.1.1.35). Catalysed by 3-hydroxyacyl-CoA dehydrogenase: SAKOR_00207.
Acetoacetyl-CoA <=> Acetyl-CoA. 2 Acetyl-CoA <=> CoA + Acetoacetyl-CoA (R00238, EC 2.3.1.9). Catalysed by acetyl-CoA C-acetyltransferase: SAKOR_00351, SAKOR_00565.
Acetyl-CoA <=> Pyruvate. 2 Reduced ferredoxin + Acetyl-CoA + CO2 + 2 H+ <=> 2 Oxidized ferredoxin + Pyruvate + CoA (R01196, EC 1.2.7.11). Catalysed by 2-oxoglutarate/2-oxoacid ferredoxin oxidoreductase subunit alpha: SAKOR_01217; 2-oxoglutarate/2-oxoacid ferredoxin oxidoreductase subunit beta: SAKOR_01218.
D-Erythrose 4-phosphate + Glycerone phosphate => Sedoheptulose 1,7-bisphosphate. Sedoheptulose 1,7-bisphosphate <=> Glycerone phosphate + D-Erythrose 4-phosphate (R01829, EC 4.1.2.13). Catalysed by fructose-bisphosphate aldolase, class I: SAKOR_02599; fructose-bisphosphate aldolase, class II: SAKOR_02092.
Pyruvate => Oxaloacetate. ATP + Pyruvate + HCO3- <=> ADP + Orthophosphate + Oxaloacetate (R00344, EC 6.4.1.1). Catalysed by pyruvate carboxylase: SAKOR_01036.
Hydrogen peroxide => Oxygen. 2 Hydrogen peroxide <=> Oxygen + 2 H2O (R00009, EC 1.11.1.6). Catalysed by catalase: SAKOR_01270.
Glycine => L-Serine. 5,10-Methylenetetrahydrofolate + Glycine + H2O <=> Tetrahydrofolate + L-Serine (R00945, EC 2.1.2.1). Catalysed by glycine hydroxymethyltransferase: SAKOR_02080.
(S)-Malate <=> Pyruvate. (S)-Malate + NAD+ <=> Pyruvate + CO2 + NADH + H+ (R00214, EC 1.1.1.38). Catalysed by malate dehydrogenase (oxaloacetate-decarboxylating): SAKOR_01642.
Acetate => Acetyl-CoA. ATP + Acetate + CoA <=> AMP + Diphosphate + Acetyl-CoA (R00235, EC 6.2.1.1). Catalysed by acetyl-CoA synthetase: SAKOR_01674, SAKOR_02602.
Formate + Tetrahydrofolate => 10-Formyltetrahydrofolate. Tetrahydrofolate + Formate + ATP <=> ADP + Orthophosphate + 10-Formyltetrahydrofolate (R00943, EC 6.3.4.3). Catalysed by formate--tetrahydrofolate ligase: SAKOR_01673.
10-Formyltetrahydrofolate => 5,10-Methenyltetrahydrofolate. 5,10-Methenyltetrahydrofolate + H2O <=> 10-Formyltetrahydrofolate + H+ (R01655, EC 3.5.4.9). Catalysed by methylenetetrahydrofolate dehydrogenase (NADP+) / methenyltetrahydrofolate cyclohydrolase: SAKOR_00985.
5,10-Methenyltetrahydrofolate => 5,10-Methylenetetrahydrofolate. 5,10-Methylenetetrahydrofolate + NADP+ <=> 5,10-Methenyltetrahydrofolate + NADPH (R01220, EC 1.5.1.5). Catalysed by methylenetetrahydrofolate dehydrogenase (NADP+) / methenyltetrahydrofolate cyclohydrolase: SAKOR_00985.
Oxaloacetate => Phosphoenolpyruvate. ATP + Oxaloacetate <=> ADP + Phosphoenolpyruvate + CO2 (R00341, EC 4.1.1.49). Catalysed by phosphoenolpyruvate carboxykinase (ATP): SAKOR_01736.
3-Phospho-D-glycerate => 3-Phosphonooxypyruvate. 3-Phospho-D-glycerate + NAD+ <=> 3-Phosphonooxypyruvate + NADH + H+ (R01513, EC 1.1.1.95). Catalysed by D-3-phosphoglycerate dehydrogenase / 2-oxoglutarate reductase: SAKOR_01665.
D-Ribose 5-phosphate <=> 5-Phospho-alpha-D-ribose 1-diphosphate. ATP + D-Ribose 5-phosphate <=> AMP + 5-Phospho-alpha-D-ribose 1-diphosphate (R01049, EC 2.7.6.1). Catalysed by ribose-phosphate pyrophosphokinase: SAKOR_00485.
(Z)-But-2-ene-1,2,3-tricarboxylate <=> (2S,3R)-3-Hydroxybutane-1,2,3-tricarboxylate. (2S,3R)-3-Hydroxybutane-1,2,3-tricarboxylate <=> (Z)-But-2-ene-1,2,3-tricarboxylate + H2O (R04425, EC 4.2.1.99). Catalysed by aconitate hydratase A / 2-methylisocitrate dehydratase: SAKOR_01287.
Pyruvate => Acetyl-CoA. Pyruvate + CoA + NAD+ <=> Acetyl-CoA + CO2 + NADH + H+ (R00209, EC 1.2.1.104). Catalysed by pyruvate dehydrogenase E1 component subunit alpha: SAKOR_01015; pyruvate dehydrogenase E1 component subunit beta: SAKOR_01016; dihydrolipoyl dehydrogenase: SAKOR_01018, SAKOR_01465; pyruvate dehydrogenase E2 component (dihydrolipoyllysine-residue acetyltransferase): SAKOR_01017.
2-Oxoglutarate => Succinyl-CoA. 2-Oxoglutarate + CoA + NAD+ <=> Succinyl-CoA + CO2 + NADH + H+ (R08549, EC 1.2.1.105). Catalysed by 2-oxoglutarate dehydrogenase E1 component: SAKOR_01350; dihydrolipoyl dehydrogenase: SAKOR_01018, SAKOR_01465; 2-oxoglutarate dehydrogenase E2 component (dihydrolipoamide succinyltransferase): SAKOR_01349.
alpha-D-Glucose 6-phosphate <=> beta-D-Fructose 6-phosphate (R02740, EC 5.3.1.9). Catalysed by glucose-6-phosphate isomerase: SAKOR_00875.
L-Serine => Ammonia + Pyruvate. L-Serine <=> Pyruvate + Ammonia (R00220, EC 4.3.1.17, 4.3.1.19). Catalysed by L-serine dehydratase: SAKOR_02520, SAKOR_02521; threonine dehydratase: SAKOR_01380, SAKOR_02025.
Ammonia => Carbamoyl phosphate. ATP + Ammonia + HCO3- <=> ADP + Carbamoyl phosphate + H2O (R00150, EC 2.7.2.2). Catalysed by carbamate kinase: SAKOR_01091, SAKOR_02632.
Formate => CO2. Formate + NAD+ <=> H+ + CO2 + NADH (R00519, EC 1.17.1.9). Catalysed by formate dehydrogenase: SAKOR_00157; formate dehydrogenase major subunit: SAKOR_02276.
D-Gluconic acid => 6-Phospho-D-gluconate. ATP + D-Gluconic acid <=> ADP + 6-Phospho-D-gluconate (R01737, EC 2.7.1.12). Catalysed by gluconokinase: SAKOR_02492.

[Modules complete in this genome]
Cysteine biosynthesis, serine => cysteine (M00021)
Formaldehyde assimilation, ribulose monophosphate pathway (M00345)
Citrate cycle, first carbon oxidation, oxaloacetate => 2-oxoglutarate (M00010)
Citrate cycle, second carbon oxidation, 2-oxoglutarate => oxaloacetate (M00011)
Glycolysis, core module involving three-carbon compounds (M00002)
Pentose phosphate pathway (Pentose phosphate cycle) (M00004)
PRPP biosynthesis, ribose-5P => PRPP (M00005)
Pentose phosphate pathway, oxidative phase, glucose-6P => ribulose-5P (M00006)
Glycolysis (Embden-Meyerhof pathway), glucose => pyruvate (M00001)
Pentose phosphate pathway, non-oxidative phase, fructose-6P => ribose-5P (M00007)
Citrate cycle (TCA cycle, Krebs cycle) (M00009)
Glycine cleavage system (M00621)
Phosphate acetyltransferase-acetate kinase pathway, acetyl-CoA => acetate (M00579)
Pentose phosphate pathway, archaea, fructose-6P => ribose-5P (M00580)
Pyruvate oxidation, pyruvate => acetyl-CoA (M00307)
